AGORA2 Escherichia coli DEC15D: Pyruvate metabolism
Organism: Escherichia coli DEC15D
36 reactions and 73 genes.

reaction | equation | compartment | EC | gene rule | PMID
S-(2-Hydroxyacyl)glutathione hydrolase | H2O + S-(2-Hydroxyacyl)glutathione <=> 2-Hydroxy carboxylate + Reduced glutathione | cytosol | - | WP_000286489.1 | -
Lactoylglutathione Lyase | Reduced glutathione + methylglyoxal => (R)-S-lactoylglutathionate(1-) | cytosol | 4.4.1.5 | BE35_RS15625 or WP_001237796.1 | -
Hydroxyacylglutathione Hydrolase | H2O + (R)-S-lactoylglutathionate(1-) => Reduced glutathione + H+ + D-lactate | cytosol | 3.1.2.6 | (WP_001052710.1 or BE35_RS23600) or WP_000286489.1 | -
D-Lactate dehydrogenase irreversible | 2 Ferricytochrome c + D-lactate => 2 Ferrocytochrome C + 2 H+ + Pyruvate | cytosol | 1.1.2.4, 1.1.2.5 | BE35_RS12815 or BE35_RS17040 or WP_000097369.1 | -
2-aceto-2-hydroxybutanoate synthase | 2-Oxobutanoate + H+ + Pyruvate => (S)-2-Aceto-2-hydroxybutanoate + CO2 | cytosol | 2.2.1.6 | WP_001387298.1 or WP_000168480.1 or WP_000754468.1 | -
4-hydroxy-2-oxohexanoate pyruvate-lyase (propanal-forming) | Propanal + Pyruvate <=> 4-Hydroxy-2-oxohexanoate | cytosol | - | WP_001013499.1 or BE35_RS22970 | -
D-Lactate Dehydrogenase | D-lactate + NAD+ <=> H+ + NADH + Pyruvate | cytosol | 1.1.1.28 | (BE35_RS17040 or WP_000097369.1 or BE35_RS12815) or (BE35_RS12815 or WP_000097369.1 or BE35_RS17040) | -
pyruvate formate lyase | CoA + Pyruvate => Acetyl-CoA + Formate | cytosol | 2.3.1.54 | (BE35_RS20785 or BE35_RS27160 or BE35_RS07885 or BE35_RS03305) or (BE35_RS20045 or BE35_RS03300 or BE35_RS20780) | -
acetaldehyde dehydrogenase (acetylating) | Acetaldehyde + CoA + NAD+ <=> Acetyl-CoA + H+ + NADH | cytosol | 1.2.1.10 | WP_000044314.1 or BE35_RS17595 or BE35_RS11450 | -
Acetyl-CoA:carbon-dioxide ligase (ADP-forming) | Acetyl-CoA + Carboxybiotin-carboxyl-carrier protein => Holocarboxylase (biotin covalent bound to Lys residue of apoC) + Malonyl-CoA | cytosol | 6.4.1.2 | BE35_RS0125160 and BE35_RS00110 | -
Pyruvate-flavodoxin oxidoreductase (EC 1.2.7.-) | Acetyl-CoA + CO2 + Reduced ferredoxin <=> CoA + Oxidized ferredoxin + H+ + Pyruvate | cytosol | 1.2.7.1 | BE35_RS17055 | -
pyruvate oxidase | H2O + Pyruvate + Ubiquinone-8 => Acetate + CO2 + Ubiquinol-8 | cytosol | 1.2.2.2 | BE35_RS20200 | -
acetate kinase | Acetate + ATP <=> Acetyl phosphate + ADP | cytosol | 2.7.2.1 | (BE35_RS07880 or BE35_RS12080 or WP_000095697.1) or (BE35_RS07880 or WP_001297162.1) | -
acylphosphatase (2) | Acetyl phosphate + H2O => Acetate + H+ + phosphate | cytosol | 3.6.1.7 | BE35_RS19715 | -
Pyrophosphate:acetate phosphotransferase | Acetate + Diphosphate => Acetyl phosphate + phosphate | cytosol | - | WP_000855388.1 or WP_000661649.1 or BE35_RS22160 or BE35_RS23135 | -
phosphotransacetylase | Acetyl-CoA + phosphate <=> Acetyl phosphate + CoA | cytosol | 2.3.1.8 | BE35_RS12075 or WP_000086722.1 | -
pyruvate oxidase | H+ + O2 + phosphate + Pyruvate => Acetyl phosphate + CO2 + Hydrogen peroxide | cytosol | 1.2.3.3 | WP_000815362.1 | -
Formate-hydrogen lyase | Formate + H+ => CO2 + Hydrogen | cytosol | 1.2.1.2, 1.12.1.2 | - | -
D-lactate dehydrogenase | D-lactate + Ubiquinone-8 => Pyruvate + Ubiquinol-8 | cytosol | 1.1.2.4 | BE35_RS12815 or BE35_RS17040 or WP_000097369.1 | -
L-Citramalyl-CoA hydro-lyase | (3S)-citramalyl-CoA(5-) <=> H2O + itaconyl-CoA(5-) | cytosol | - | BE35_RS04830 | -
aldehyde dehydrogenase (aminoacetaldehyde, nad[c]) | Aminoacetaldehyde + H2O + NAD+ <=> Glycine + 2 H+ + NADH | cytosol | 1.2.1.3 | WP_000115970.1 or WP_000153502.1 or WP_000183978.1 or WP_000138620.1 or WP_001075715.1 | -
(R)-Acetoin racemase | (R)-Acetoin <=> (S)-Acetoin | cytosol | - | BE35_RS06655 or WP_000816280.1 | -
2-Oxogluterate synthase | CO2 + NADH + Succinyl-CoA => 2-Oxoglutarate + CoA + NAD+ | cytosol | 1.2.4.2, 1.8.1.4, 2.3.1.61 | BE35_RS21290 or BE35_RS21285 | -
alcohol dehydrogenase (glycerol) | D-Glyceraldehyde + H+ + NADH <=> Glycerol + NAD+ | cytosol | 1.1.1.1 | (BE35_RS23100 or WP_001443420.1 or BE35_RS01690 or BE35_RS16610 or BE35_RS17595 or WP_000737352.1 or BE35_RS05610) or WP_001058807.1 | -
Alcohol Dehydrogenase (L-Lactaldehyde) | (S)-lactaldehyde + NAD+ => H+ + methylglyoxal + NADH | cytosol | 1.1.1.21, 1.1.1.6 | WP_001058807.1 | -
Lactaldehyde Dehydrogenase | H2O + (S)-lactaldehyde + NAD+ => 2 H+ + L-lactate + NADH | cytosol | 1.2.1.22 | BE35_RS05615 or BE35_RS16895 | -
S lactate acetaldehyde lyase formate forming | L-lactate => Acetaldehyde + Formate | cytosol | - | BE35_RS01090 | -
L-Lactate dehydrogenase, irreversible | 2 Ferricytochrome c + L-lactate => 2 Ferrocytochrome C + 2 H+ + Pyruvate | cytosol | - | BE35_RS05520 | -
L-Lactate dehydrogenase (ubiquinone) | L-lactate + Ubiquinone-8 => Pyruvate + Ubiquinol-8 | cytosol | 1.1.2.3 | BE35_RS05520 | -
L-Lactate dehydrogenase (menaquinone) | L-lactate + Menaquinone 8 => Menaquinol 8 + Pyruvate | cytosol | 1.1.2.3 | BE35_RS05520 | -
Lactaldehyde reductase (glycolaldehyde) | glycolaldehyde + H+ + NADH <=> 1,2-Ethanediol + NAD+ | cytosol | - | WP_000013588.1 or BE35_RS09545 | -
Malic Enzyme (NADP) | L-malate + NADP+ => CO2 + NADPH + Pyruvate | cytosol | 1.1.1.40 | WP_000342642.1 or BE35_RS11410 | -
Dihydroxyacetone phosphotransferase | glycerone + Phosphoenolpyruvate => Dihydroxyacetone phosphate + Pyruvate | cytosol | 2.7.1.121 | BE35_RS17810 or BE35_RS17810 or BE35_RS17810 or BE35_RS17805 or BE35_RS17810 or BE35_RS17800 | -
Methylglyoxal Synthase | Dihydroxyacetone phosphate => methylglyoxal + phosphate | cytosol | 4.2.3.3 | BE35_RS19745 or WP_000424181.1 | -
phosphoenolpyruvate carboxylase | CO2 + H2O + Phosphoenolpyruvate => H+ + Oxaloacetate + phosphate | cytosol | 4.1.1.31 | BE35_RS03280 or WP_001005579.1 | -
Pyrophosphate:oxaloacetate carboxy-lyase (transphosphorylating) | Oxaloacetate + Diphosphate => CO2 + Phosphoenolpyruvate + phosphate | cytosol | - | BE35_RS08940 or WP_000122063.1 | -